One subsystem of Empty model structure (CompBtBs/COBRAxy), a genome-scale metabolic model of an organism or community that the file does not name: 1 reaction.

Boundary reactions, extracellular, both ways: lactatex.

Subsystem: ['L-lactate exchange']